filtered-Reactions.tbl (DriesClose/Validation-PaRMMoSaHN): gondoate biosynthesis (anaerobic)
Organism: an organism or community that the file does not name
32 reactions and 4 genes.

1. Butyryl-[acyl-carrier protein]:malonyl-CoA C-acyltransferase(decarboxylating, oxoacyl- and enoyl-reducing) (rxn05322_c0), EC 1.3.1.9
   H+ + NADH + But-2-enoyl-[acyl-carrier protein] -> NAD + Butyryl-ACP  (cytosol)
   Genes: KMAKEL_01520
   KEGG R04429; MetaNetX MNXR108883

2. butyryl-[acyl-carrier protein]:malonyl-[acyl-carrier-protein] C-acyltransferase (decarboxylating) (rxn05346_c0), EC 2.3.1.179, 2.3.1.41
   H+ + Butyryl-ACP + Malonyl-acyl-carrierprotein- -> CO2 + ACP + 3-Oxohexanoyl-[acp]  (cytosol)
   Genes: KMAKEL_15480 or KMAKEL_19550 or KMAKEL_19555
   KEGG R04952; MetaNetX MNXR109245

3. Tetradecanoyl-[acyl-carrier protein]:malonyl-CoA C-acyltransferase(decarboxylating, oxoacyl- and enoyl-reducing) (rxn05323_c0), EC 1.3.1.9
   H+ + NADH + (2E)-Tetradecenoyl-[acp] -> NAD + Myristoyl-ACP  (cytosol)
   Genes: KMAKEL_01520
   KEGG R04966; MetaNetX MNXR109255

4. Tetradecanoyl-[acyl-carrier protein]:malonyl-[acyl-carrier-protein] C-acyltransferase (decarboxylating) (rxn05344_c0), EC 2.3.1.179, 2.3.1.41
   H+ + Myristoyl-ACP + Malonyl-acyl-carrierprotein- -> CO2 + ACP + 3-oxohexadecanoyl-acp  (cytosol)
   Genes: KMAKEL_15480 or KMAKEL_19550 or KMAKEL_19555
   KEGG R04968; MetaNetX MNXR109257

5. Dodecanoyl-[acyl-carrier protein]:malonyl-CoA C-acyltransferase(decarboxylating, oxoacyl- and enoyl-reducing) (rxn05324_c0), EC 1.3.1.9
   H+ + NADH + (2E)-Dodecenoyl-[acp] -> NAD + Dodecanoyl-ACP  (cytosol)
   Genes: KMAKEL_01520
   KEGG R04724; MetaNetX MNXR109080

6. dodecanoyl-[acyl-carrier-protein]:malonyl-[acyl-carrier-protein] C-acyltransferase (decarboxylating) (rxn05345_c0), EC 2.3.1.179, 2.3.1.41
   H+ + Dodecanoyl-ACP + Malonyl-acyl-carrierprotein- -> CO2 + ACP + 3-oxotetradecanoyl-acp  (cytosol)
   Genes: KMAKEL_15480 or KMAKEL_19550 or KMAKEL_19555
   KEGG R04726; MetaNetX MNXR109082

7. Octanoyl-[acyl-carrier protein]:malonyl-CoA C-acyltransferase(decarboxylating, oxoacyl- and enoyl-reducing) (rxn05325_c0), EC 1.3.1.9
   H+ + NADH + (2E)-Octenoyl-[acp] -> NAD + Octanoyl-ACP  (cytosol)
   Genes: KMAKEL_01520
   KEGG R04958; MetaNetX MNXR109249

8. Octanoyl-[acyl-carrier protein]:malonyl-[acyl-carrier-protein] C-acyltransferase (decarboxylating) (rxn05343_c0), EC 2.3.1.179, 2.3.1.41
   H+ + Octanoyl-ACP + Malonyl-acyl-carrierprotein- -> CO2 + 3-oxodecanoyl-acp + ACP  (cytosol)
   Genes: KMAKEL_15480 or KMAKEL_19550 or KMAKEL_19555
   KEGG R04960; MetaNetX MNXR109251

9. Hexanoyl-[acyl-carrier protein]:malonyl-CoA C-acyltransferase(decarboxylating, oxoacyl- and enoyl-reducing) (rxn05326_c0), EC 1.3.1.9
   H+ + NADH + (2E)-Hexenoyl-[acp] -> NAD + Hexanoyl-ACP  (cytosol)
   Genes: KMAKEL_01520
   KEGG R04955; MetaNetX MNXR109246

10. hexanoyl-[acyl-carrier protein]:malonyl-[acyl-carrier-protein] C-acyltransferase (decarboxylating) (rxn05350_c0), EC 2.3.1.179, 2.3.1.41
   H+ + Hexanoyl-ACP + Malonyl-acyl-carrierprotein- -> CO2 + ACP + 3-oxooctanoyl-acp  (cytosol)
   Genes: KMAKEL_15480 or KMAKEL_19550 or KMAKEL_19555
   KEGG R04957; MetaNetX MNXR109248

11. Decanoyl-[acyl-carrier protein]:malonyl-CoA C-acyltransferase(decarboxylating, oxoacyl- and enoyl-reducing) (rxn05327_c0), EC 1.3.1.9
   H+ + NADH + (2E)-Decenoyl-[acp] -> NAD + Decanoyl-ACP  (cytosol)
   Genes: KMAKEL_01520
   KEGG R04961; MetaNetX MNXR109252

12. Decanoyl-[acyl-carrier protein]:malonyl-[acyl-carrier-protein] C-acyltransferase (decarboxylating) (rxn05348_c0), EC 2.3.1.179, 2.3.1.41
   H+ + Decanoyl-ACP + Malonyl-acyl-carrierprotein- -> CO2 + ACP + 3-oxododecanoyl-acp  (cytosol)
   Genes: KMAKEL_15480 or KMAKEL_19550 or KMAKEL_19555
   KEGG R04963; MetaNetX MNXR109254

13. Hexadecanoyl-[acyl-carrier protein]:malonyl-CoA C-acyltransferase(decarboxylating, oxoacyl- and enoyl-reducing) (rxn05328_c0), EC 1.3.1.9
   H+ + NADH + (2E)-Hexadecenoyl-[acp] -> NAD + hexadecanoyl-acp  (cytosol)
   Genes: KMAKEL_01520
   KEGG R04969; MetaNetX MNXR109258

14. acyl-[acyl-carrier-protein]:NAD+ oxidoreductase (rxn05994_c0), EC 1.3.1.9
   H+ + NADH + trans-2,3-Dehydroacyl-[acyl-carrier protein] -> NAD + Acyl-[acyl-carrier protein]  (cytosol)
   Genes: KMAKEL_01520
   KEGG R01403; MetaNetX MNXR106970

15. rxn07579 (rxn07579_c0), EC 1.3.1.9
   H+ + NADH + (2E)-Octadecenoyl-[acp] -> NAD + Stearoyl-[acyl-carrier protein]  (cytosol)
   Genes: KMAKEL_01520
   KEGG R07765; MetaNetX MNXR111353

16. 3-oxoacyl-[acyl-carrier-protein] synthase (n-C12:1) (rxn07997_c0), EC 2.3.1.179, 2.3.1.41
   H+ + Malonyl-acyl-carrierprotein- + cis-dec-3-enoyl-[acyl-carrier protein] -> CO2 + ACP + 3-oxo-cis-dodec-5-enoyl-[acyl-carrier protein]  (cytosol)
   Genes: KMAKEL_15480 or KMAKEL_19550 or KMAKEL_19555

17. enoyl-[acyl-carrier-protein] reductase (NADH) (n-C12:1) (rxn08386_c0), EC 1.3.1.9
   H+ + NADH + trans-3-cis-5-dodecenoyl-[acyl-carrier protein] <-> NAD + cis-dodec-5-enoyl-[acyl-carrier protein]  (cytosol)
   Genes: KMAKEL_01520

18. 3-oxoacyl-[acyl-carrier-protein] synthase (n-C14:1) (rxn07998_c0), EC 2.3.1.179, 2.3.1.41
   H+ + Malonyl-acyl-carrierprotein- + cis-dodec-5-enoyl-[acyl-carrier protein] -> CO2 + ACP + 3-oxo-cis-myristol-7-eoyl-[acyl-carrier protein]  (cytosol)
   Genes: KMAKEL_15480 or KMAKEL_19550 or KMAKEL_19555

19. enoyl-[acyl-carrier-protein] reductase (NADH) (n-C14:1) (rxn08390_c0), EC 1.3.1.9
   H+ + NADH + trans-3-cis-7-myristoleoyl-[acyl-carrier protein] <-> NAD + Tetradecenoyl-ACP  (cytosol)
   Genes: KMAKEL_01520

20. 3-oxoacyl-[acyl-carrier-protein] synthase (n-C16:1) (rxn08000_c0), EC 2.3.1.179, 2.3.1.41
   H+ + Malonyl-acyl-carrierprotein- + Tetradecenoyl-ACP -> CO2 + ACP + 3-oxo-cis-palm-9-eoyl-[acyl-carrier protein]  (cytosol)
   Genes: KMAKEL_15480 or KMAKEL_19550 or KMAKEL_19555

21. trans hexadecenoyl-[acp] reductase (rxn08392_c0), EC 1.3.1.9
   H+ + NADH + (2E)-Hexadecenoyl-[acp] -> NAD + Palmitoyl-ACP  (cytosol)
   Genes: KMAKEL_01520

22. 3-oxoacyl-[acyl-carrier-protein] synthase (n-C18:0) (rxn08001_c0), EC 2.3.1.179, 2.3.1.41
   H+ + Malonyl-acyl-carrierprotein- + Palmitoyl-ACP -> CO2 + ACP + 3-Oxooctadecanoyl-[acyl-carrier protein]  (cytosol)
   Genes: KMAKEL_15480 or KMAKEL_19550 or KMAKEL_19555

23. enoyl-[acyl-carrier-protein] reductase (NADH) (n-C16:1) (rxn08394_c0), EC 1.3.1.9
   H+ + NADH + trans-3-cis-9-palmitoleoyl-[acyl-carrier protein] <-> NAD + Hexadecenoyl-ACP  (cytosol)
   Genes: KMAKEL_01520

24. 3-oxoacyl-[acyl-carrier-protein] synthase (n-C18:1) (rxn08002_c0), EC 2.3.1.179, 2.3.1.41
   H+ + Malonyl-acyl-carrierprotein- + Hexadecenoyl-ACP -> CO2 + ACP + 3-oxo-cis-vacc-11-enoyl-[acyl-carrier protein]  (cytosol)
   Genes: KMAKEL_15480 or KMAKEL_19550 or KMAKEL_19555

25. enoyl-[acyl-carrier-protein] reductase (NADH) (n-C18:1) (rxn08398_c0), EC 1.3.1.9
   H+ + NADH + trans-3-cis-11-vacceoyl-[acyl-carrier protein] <-> NAD + Octadecenoyl-ACP  (cytosol)
   Genes: KMAKEL_01520

26. b-ketoacyl synthetase (Iso-C14:0) (rxn13667_c0), EC 2.3.1.179, 2.3.1.41
   12 H+ + 8 NADPH + 4 Malonyl-acyl-carrierprotein- + Iso-C6:0 ACP -> 4 CO2 + 4 H2O + 8 NADP + 4 ACP + Iso-C14:0 ACP  (cytosol)
   Genes: KMAKEL_15480 or KMAKEL_19550 or KMAKEL_19555

27. b-ketoacyl synthetase (Iso-C15:0) (rxn13668_c0), EC 2.3.1.179, 2.3.1.41
   12 H+ + 8 NADPH + 4 Malonyl-acyl-carrierprotein- + Iso-C7:0 ACP -> 4 CO2 + 4 H2O + 8 NADP + 4 ACP + iso-C15:0 ACP  (cytosol)
   Genes: KMAKEL_15480 or KMAKEL_19550 or KMAKEL_19555

28. b-ketoacyl synthetase (C15:0) (rxn13669_c0), EC 2.3.1.179, 2.3.1.41
   15 H+ + 10 NADPH + 5 Malonyl-acyl-carrierprotein- + Fatty Acid (n-C5:0 ACP) -> 5 CO2 + 5 H2O + 10 NADP + 5 ACP + pentadecanoyl-ACP (n-C15:0ACP)  (cytosol)
   Genes: KMAKEL_15480 or KMAKEL_19550 or KMAKEL_19555

29. b-ketoacyl synthetase (Iso-C16:0) (rxn13671_c0), EC 2.3.1.179, 2.3.1.41
   15 H+ + 10 NADPH + 5 Malonyl-acyl-carrierprotein- + Iso-C6:0 ACP -> 5 CO2 + 5 H2O + 10 NADP + 5 ACP + Iso-C16:0 ACP  (cytosol)
   Genes: KMAKEL_15480 or KMAKEL_19550 or KMAKEL_19555

30. b-ketoacyl synthetase (C17:0) (rxn13673_c0), EC 2.3.1.179, 2.3.1.41
   18 H+ + 12 NADPH + 6 Malonyl-acyl-carrierprotein- + Fatty Acid (n-C5:0 ACP) -> 6 CO2 + 6 H2O + 12 NADP + 6 ACP + heptadecanoyl-ACP (n-C17:0ACP)  (cytosol)
   Genes: KMAKEL_15480 or KMAKEL_19550 or KMAKEL_19555

31. MALONYL-ACPDECARBOX-RXN (rxn27984_c0), EC 2.3.1.179, 2.3.1.41
   H+ + Malonyl-acyl-carrierprotein- -> CO2 + Acetyl-ACP  (cytosol)
   Genes: KMAKEL_15480 or KMAKEL_19550 or KMAKEL_19555

32. Acyl-[acyl-carrier-protein]:malonyl-[acyl-carrier-protein] C-acyltransferase (decarboxylating) (rxn05347_c0), EC 2.3.1.179, 2.3.1.41
   H+ + Malonyl-acyl-carrierprotein- + Acetyl-ACP -> CO2 + ACP + Acetoacetyl-ACP  (cytosol)
   Genes: KMAKEL_15480 or KMAKEL_19550 or KMAKEL_19555
   KEGG R04355; MetaNetX MNXR100912